# Lysine biosynthesis - Bacillus thuringiensis HD-789
KEGG pathway btn00300
Organism: Bacillus thuringiensis HD-789 (Prokaryotes > Bacteria > Bacilli > Bacillus)
The steps and any description are KEGG's general ones. This genome's genes are matched to them by orthology.
Class: Metabolism > Amino acid metabolism

Lysine biosynthesis, acetyl-DAP pathway, aspartate => lysine (module M00525, complete in this genome)
Step 1: L-Aspartate => 4-Phospho-L-aspartate. ATP + L-Aspartate <=> ADP + 4-Phospho-L-aspartate (R00480, EC 2.7.2.4). Catalysed by aspartate kinase: BTF1_17045, BTF1_06495.
Step 2: 4-Phospho-L-aspartate => L-Aspartate 4-semialdehyde. L-Aspartate 4-semialdehyde + Orthophosphate + NADP+ <=> 4-Phospho-L-aspartate + NADPH + H+ (R02291, EC 1.2.1.11). Catalysed by aspartate-semialdehyde dehydrogenase: BTF1_09285, BTF1_17050.
Step 3: L-Aspartate 4-semialdehyde => (2S,4S)-4-Hydroxy-2,3,4,5-tetrahydrodipicolinate. L-Aspartate 4-semialdehyde + Pyruvate <=> (2S,4S)-4-Hydroxy-2,3,4,5-tetrahydrodipicolinate + H2O (R10147, EC 4.3.3.7). Catalysed by 4-hydroxy-tetrahydrodipicolinate synthase: BTF1_11695, BTF1_17040.
Step 4: (2S,4S)-4-Hydroxy-2,3,4,5-tetrahydrodipicolinate => 2,3,4,5-Tetrahydrodipicolinate. 2,3,4,5-Tetrahydrodipicolinate + NAD+ + H2O <=> (2S,4S)-4-Hydroxy-2,3,4,5-tetrahydrodipicolinate + NADH + H+ (R04198, EC 1.17.1.8). Catalysed by 4-hydroxy-tetrahydrodipicolinate reductase: BTF1_05365. Alternatively: 2,3,4,5-Tetrahydrodipicolinate + NADP+ + H2O <=> (2S,4S)-4-Hydroxy-2,3,4,5-tetrahydrodipicolinate + NADPH + H+ (R04199, EC 1.17.1.8). Catalysed by 4-hydroxy-tetrahydrodipicolinate reductase: BTF1_05365.
Step 5: 2,3,4,5-Tetrahydrodipicolinate => N-Acetyl-L-2-amino-6-oxopimelate. 2,3,4,5-Tetrahydrodipicolinate + Acetyl-CoA + H2O <=> N-Acetyl-L-2-amino-6-oxopimelate + CoA (R04364, EC 2.3.1.89). Catalysed by tetrahydrodipicolinate N-acetyltransferase: BTF1_18210.
Step 6: N-Acetyl-L-2-amino-6-oxopimelate => N6-Acetyl-LL-2,6-diaminoheptanedioate. N6-Acetyl-LL-2,6-diaminoheptanedioate + 2-Oxoglutarate <=> N-Acetyl-L-2-amino-6-oxopimelate + L-Glutamate (R04467, EC 2.6.1.-). Catalysed by aminotransferase: BTF1_18350.
Step 7: N6-Acetyl-LL-2,6-diaminoheptanedioate <=> LL-2,6-Diaminoheptanedioate. N6-Acetyl-LL-2,6-diaminoheptanedioate + H2O <=> Acetate + LL-2,6-Diaminoheptanedioate (R02733, EC 3.5.1.47). Catalysed by N-acetyldiaminopimelate deacetylase: BTF1_18205.
Step 8: LL-2,6-Diaminoheptanedioate <=> meso-2,6-Diaminoheptanedioate (R02735, EC 5.1.1.7). Catalysed by diaminopimelate epimerase: dapF (BTF1_23215).
Step 9: meso-2,6-Diaminoheptanedioate => L-Lysine. meso-2,6-Diaminoheptanedioate <=> L-Lysine + CO2 (R00451, EC 4.1.1.20). Catalysed by diaminopimelate decarboxylase: BTF1_04800.

Lysine biosynthesis, succinyl-DAP pathway, aspartate => lysine (module M00016, partly present)
Step 1: L-Aspartate => 4-Phospho-L-aspartate. Reaction R00480 (BTF1_17045, BTF1_06495), as in step 1 of module M00525.
Step 2: 4-Phospho-L-aspartate => L-Aspartate 4-semialdehyde. Reaction R02291 (BTF1_09285, BTF1_17050), as in step 2 of module M00525.
Step 3: L-Aspartate 4-semialdehyde => (2S,4S)-4-Hydroxy-2,3,4,5-tetrahydrodipicolinate. Reaction R10147 (BTF1_11695, BTF1_17040), as in step 3 of module M00525.
Step 4: (2S,4S)-4-Hydroxy-2,3,4,5-tetrahydrodipicolinate => 2,3,4,5-Tetrahydrodipicolinate. Reaction R04198 (BTF1_05365), as in step 4 of module M00525. Alternatively: Reaction R04199 (BTF1_05365), as in step 4 of module M00525.
Step 5: 2,3,4,5-Tetrahydrodipicolinate => N-Succinyl-2-L-amino-6-oxoheptanedioate. Reaction R04365. No gene is listed for this step.
Step 6: N-Succinyl-2-L-amino-6-oxoheptanedioate <=> N-Succinyl-LL-2,6-diaminoheptanedioate. N-Succinyl-LL-2,6-diaminoheptanedioate + 2-Oxoglutarate <=> N-Succinyl-2-L-amino-6-oxoheptanedioate + L-Glutamate (R04475, EC 2.6.1.17). Catalysed by acetylornithine/N-succinyldiaminopimelate aminotransferase: BTF1_12545, argD (BTF1_18965).
Step 7: N-Succinyl-LL-2,6-diaminoheptanedioate => LL-2,6-Diaminoheptanedioate. N-Succinyl-LL-2,6-diaminoheptanedioate + H2O <=> Succinate + LL-2,6-Diaminoheptanedioate (R02734, EC 3.5.1.18). Catalysed by succinyl-diaminopimelate desuccinylase: BTF1_22080.
Step 8: LL-2,6-Diaminoheptanedioate <=> meso-2,6-Diaminoheptanedioate. Reaction R02735 (dapF), as in step 8 of module M00525.
Step 9: meso-2,6-Diaminoheptanedioate => L-Lysine. Reaction R00451 (BTF1_04800), as in step 9 of module M00525.

Further reactions
  2,3,4,5-Tetrahydrodipicolinate <=> LL-2,6-Diaminoheptanedioate. LL-2,6-Diaminoheptanedioate + 2-Oxoglutarate <=> 2,3,4,5-Tetrahydrodipicolinate + L-Glutamate + H2O (R07613, EC 2.6.1.83). Catalysed by LL-diaminopimelate aminotransferase: BTF1_12020.
  meso-2,6-Diaminoheptanedioate => UDP-N-acetylmuramoyl-L-alanyl-gamma-D-glutamyl-meso-2,6-diaminopimelate. ATP + UDP-N-acetylmuramoyl-L-alanyl-D-glutamate + meso-2,6-Diaminoheptanedioate <=> ADP + Orthophosphate + UDP-N-acetylmuramoyl-L-alanyl-gamma-D-glutamyl-meso-2,6-diaminopimelate (R02788, EC 6.3.2.13). Catalysed by UDP-N-acetylmuramoyl-L-alanyl-D-glutamate--2,6-diaminopimelate ligase: murE (BTF1_17870).
  UDP-N-acetylmuramoyl-L-alanyl-gamma-D-glutamyl-meso-2,6-diaminopimelate => UDP-N-acetylmuramoyl-L-alanyl-D-glutamyl-6-carboxy-L-lysyl-D-alanyl-D-alanine. ATP + UDP-N-acetylmuramoyl-L-alanyl-gamma-D-glutamyl-meso-2,6-diaminopimelate + D-Alanyl-D-alanine <=> ADP + Orthophosphate + UDP-N-acetylmuramoyl-L-alanyl-D-glutamyl-6-carboxy-L-lysyl-D-alanyl-D-alanine (R04617, EC 6.3.2.10). Catalysed by UDP-N-acetylmuramoyl-tripeptide--D-alanyl-D-alanine ligase: BTF1_27170.
  L-Homoserine <=> L-Aspartate 4-semialdehyde. L-Homoserine + NAD+ <=> L-Aspartate 4-semialdehyde + NADH + H+ (R01773, EC 1.1.1.3). Catalysed by homoserine dehydrogenase: BTF1_07230, BTF1_25505, BTF1_10265.
  L-Homoserine <=> L-Aspartate 4-semialdehyde. L-Homoserine + NADP+ <=> L-Aspartate 4-semialdehyde + NADPH + H+ (R01775, EC 1.1.1.3). Catalysed by homoserine dehydrogenase: BTF1_07230, BTF1_25505, BTF1_10265.

Modules complete in this genome
  Lysine biosynthesis, DAP aminotransferase pathway, aspartate => lysine (M00527)
  Lysine biosynthesis, acetyl-DAP pathway, aspartate => lysine (M00525)
